Glycosylphosphatidylinositol (GPI)-anchor biosynthesis in Homo sapiens
Subsystem of HOP92 (SysBioChalmers/EnzymeConstrained_humanModels), a genome-scale metabolic model of Homo sapiens. It holds 28 reactions and 24 genes.

1. HMR_8379, EC 2.4.1.198
   PI pool + UDP-N-acetylglucosamine -> H+ + N-acetyl-D-glucosaminylphosphatidylinositol + UDP  (cytosol)
   Genes: (PIGQ and PIGH and PIGC and PIGA) or HERC3 or PYURF or PIGP

2. HMR_8380, EC 3.5.1.89
   H2O + N-acetyl-D-glucosaminylphosphatidylinositol -> 6-(alpha-D-glucosaminyl)-1-phosphatidyl-1D-myo-inositol + acetate  (cytosol)
   Genes: PIGL

3. HMR_7185, EC 2.4.1.198
   PI pool + UDP-N-acetylglucosamine -> H+ + N-acetyl-D-glucosaminylphosphatidylinositol + UDP  (endoplasmic reticulum)
   Genes: (PIGQ and PIGH and PIGC and PIGA) or HERC3 or PYURF or PIGP

4. HMR_7186, EC 3.5.1.89
   H2O + N-acetyl-D-glucosaminylphosphatidylinositol -> 6-(alpha-D-glucosaminyl)-1-phosphatidyl-1D-myo-inositol + acetate  (endoplasmic reticulum)
   Genes: PIGL

5. HMR_7187, EC 2.3.-.-
   6-(alpha-D-glucosaminyl)-1-phosphatidyl-1D-myo-inositol + palmitoyl-CoA -> CoA + glucosaminyl-acylphosphatidylinositol  (endoplasmic reticulum)
   Genes: PIGW

6. HMR_8383, EC 2.4.1.-
   dolichyl-phosphate-D-mannose + glucosaminyl-acylphosphatidylinositol -> dolichyl-phosphate + mgacpail heparan sulfate  (endoplasmic reticulum)
   Genes: PIGM and PIGX

7. HMR_8384, EC 2.4.1.-
   dolichyl-phosphate-D-mannose + mgacpail heparan sulfate -> dolichyl-phosphate + m2gacpail heparan sulfate  (endoplasmic reticulum)
   Genes: PIGV

8. HMR_8385, EC 2.4.1.-
   dolichyl-phosphate-D-mannose + m2gacpail heparan sulfate -> dolichyl-phosphate + m3gacpail heparan sulfate  (endoplasmic reticulum)
   Genes: PIGB

9. HMR_8393
   m3gacpail heparan sulfate + PE-LD pool -> 1,2-diacylglycerol-LD-PE pool + em3gacpail heparan sulfate  (endoplasmic reticulum)
   Genes: PIGF or PIGO or PIGG

10. HMR 8395
   em3gacpail heparan sulfate + PE-LD pool -> 1,2-diacylglycerol-LD-PE pool + emem2gacpail heparan sulfate  (endoplasmic reticulum)
   Genes: PIGF or PIGG

11. HMR 8399, EC 2.7.-.-
   emem2gacpail heparan sulfate + PE-LD pool -> 1,2-diacylglycerol-LD-PE pool + gpi heparan sulfate  (endoplasmic reticulum)
   Genes: PIGN

12. HMR_8404
   glycophosphatidylinositol-(GPI)-anchored-protein-precursor + gpi heparan sulfate -> gpi_prot heparan sulfate + gpi_sig  (endoplasmic reticulum)
   Genes: PIGS and PIGU and PIGT and PIGK and GPAA1

13. HMR_8405, EC 3.1.-.-
   gpi_prot heparan sulfate + H2O -> dgpi_prot heparan sulfate + H+ + palmitate  (endoplasmic reticulum)
   Genes: PGAP1

14. HMR 8397, EC 2.7.-.-
   em3gacpail heparan sulfate + PE-LD pool -> 1,2-diacylglycerol-LD-PE pool + em2emgacpail heparan sulfate  (endoplasmic reticulum)
   Genes: PIGN

15. HMR_8390, EC 2.4.1.-
   dolichyl-phosphate-D-mannose + em2emgacpail heparan sulfate -> dolichyl-phosphate + mem2emgacpail heparan sulfate  (endoplasmic reticulum)
   Genes: PIGZ

16. HMR_8407
   glycophosphatidylinositol-(GPI)-anchored-protein-precursor + mem2emgacpail heparan sulfate -> gpi_sig + mem2emgacpail_prot heparan sulfate  (endoplasmic reticulum)
   Genes: PIGS and PIGU and PIGT and PIGK and GPAA1

17. HMR_8398
   em2emgacpail heparan sulfate + PE-LD pool -> 1,2-diacylglycerol-LD-PE pool + gpi heparan sulfate  (endoplasmic reticulum)
   Genes: PIGF or PIGG

18. HMR_8402
   em2emgacpail heparan sulfate + glycophosphatidylinositol-(GPI)-anchored-protein-precursor -> em2emgacpail_prot heparan sulfate + gpi_sig  (endoplasmic reticulum)
   Genes: PIGS and PIGU and PIGT and PIGK and GPAA1

19. HMR_8403, EC 3.1.-.-
   em2emgacpail_prot heparan sulfate + H2O -> dem2emgacpail_prot heparan sulfate + H+ + palmitate  (endoplasmic reticulum)
   Genes: PGAP1

20. HMR_8394, EC 2.7.-.-
   m3gacpail heparan sulfate + PE-LD pool -> 1,2-diacylglycerol-LD-PE pool + m2emgacpail heparan sulfate  (endoplasmic reticulum)
   Genes: PIGN

21. HMR_8389, EC 2.4.1.-
   dolichyl-phosphate-D-mannose + m2emgacpail heparan sulfate -> dolichyl-phosphate + m3emgacpail heparan sulfate  (endoplasmic reticulum)
   Genes: PIGZ

22. HMR_8401
   m3emgacpail heparan sulfate + PE-LD pool -> 1,2-diacylglycerol-LD-PE pool + mem2emgacpail heparan sulfate  (endoplasmic reticulum)
   Genes: PIGF or PIGO or PIGG

23. HMR_8396
   m2emgacpail heparan sulfate + PE-LD pool -> 1,2-diacylglycerol-LD-PE pool + em2emgacpail heparan sulfate  (endoplasmic reticulum)
   Genes: PIGF or PIGO or PIGG

24. HMR_8406
   glycophosphatidylinositol-(GPI)-anchored-protein-precursor + m3gacpail heparan sulfate -> gpi_sig + m3gacpail_prot heparan sulfate  (endoplasmic reticulum)
   Genes: PIGS and PIGU and PIGT and PIGK and GPAA1

25. HMR_8392, EC 2.7.-.-
   m2gacpail heparan sulfate + PE-LD pool -> 1,2-diacylglycerol-LD-PE pool + memgacpail heparan sulfate  (endoplasmic reticulum)
   Genes: PIGN

26. HMR_8388, EC 2.4.1.-
   dolichyl-phosphate-D-mannose + memgacpail heparan sulfate -> dolichyl-phosphate + m2emgacpail heparan sulfate  (endoplasmic reticulum)
   Genes: PIGB

27. HMR_8391, EC 2.7.-.-
   mgacpail heparan sulfate + PE-LD pool -> 1,2-diacylglycerol-LD-PE pool + emgacpail heparan sulfate  (endoplasmic reticulum)
   Genes: PIGN

28. HMR_8387, EC 2.4.1.-
   dolichyl-phosphate-D-mannose + emgacpail heparan sulfate -> dolichyl-phosphate + memgacpail heparan sulfate  (endoplasmic reticulum)
   Genes: PIGV